AGORA2 Lachnoclostridium nov ERR1022434: Terpenoid backbone biosynthesis
Organism: Lachnoclostridium nov ERR1022434
14 reactions and 9 genes.
Reactions are grouped by the subsystem they have in other AGORA2 strains.

- Glyceraldehyde 3-phosphate + H+ + Pyruvate -> CO2 + 1-deoxy-D-xylulose 5-phosphate in the cytoplasm. 1-deoxy-D-xylulose 5-phosphate synthase (EC 4.1.3.37), encoded by ERR1022434.contigs.RAST.CDS.2833. MetaNetX MNXR55306.
- 1-deoxy-D-xylulose 5-phosphate + H+ + NADPH <-> 2-C-methyl-D-erythritol 4-phosphate + NADP+ in the cytoplasm. 1-deoxy-D-xylulose reductoisomerase, reversible (EC 1.1.1.267), encoded by ERR1022434.contigs.RAST.CDS.895. MetaNetX MNXR1818.
- 2-C-methyl-D-erythritol 4-phosphate + CTP + H+ -> 4-(cytidine 5-diphospho)-2-C-methyl-D-erythritol + Diphosphate in the cytoplasm. 2-C-methyl-D-erythritol 4-phosphate cytidylyltransferase (EC 2.7.7.60), encoded by ERR1022434.contigs.RAST.CDS.189. MetaNetX MNXR69431.
- 4-(cytidine 5-diphospho)-2-C-methyl-D-erythritol + ATP -> 2-phospho-4-(cytidine 5-diphospho)-2-C-methyl-D-erythritol + ADP + H+ in the cytoplasm. 4-(cytidine 5-diphospho)-2-C-methyl-D-erythritol kinase (EC 2.7.1.148), encoded by ERR1022434.contigs.RAST.CDS.1856. MetaNetX MNXR1102.
- 2-phospho-4-(cytidine 5-diphospho)-2-C-methyl-D-erythritol -> 2-C-methyl-D-erythritol 2,4-cyclodiphosphate + CMP in the cytoplasm. 2-C-methyl-D-erythritol 2,4-cyclodiphosphate synthase (EC 4.6.1.12), encoded by ERR1022434.contigs.RAST.CDS.2202. MetaNetX MNXR3474.
- 2-C-methyl-D-erythritol 2,4-cyclodiphosphate + NADH -> 1-hydroxy-2-methyl-2-(E)-butenyl 4-diphosphate + H2O + NAD+ in the cytoplasm. 2C-methyl-D-erythritol 2,4 cyclodiphosphate dehydratase (EC 1.17.7.1), encoded by ERR1022434.contigs.RAST.CDS.1322. MetaNetX MNXR55700.
- 1-hydroxy-2-methyl-2-(E)-butenyl 4-diphosphate + H+ + NADH -> Dimethylallyl diphosphate + H2O + NAD+ in the cytoplasm. 1-hydroxy-2-methyl-2-(E)-butenyl 4-diphosphate reductase (dmpp) (EC 1.17.1.2), encoded by ERR1022434.contigs.RAST.CDS.2873 or ERR1022434.contigs.RAST.CDS.2872. MetaNetX MNXR68731.
- 1-hydroxy-2-methyl-2-(E)-butenyl 4-diphosphate + H+ + NADPH <-> Dimethylallyl diphosphate + H2O + NADP+ in the cytoplasm. 4-hydroxy-3-methylbut-2-enyl diphosphate reductase (NADP), reversible (EC 1.17.1.2), encoded by ERR1022434.contigs.RAST.CDS.2872 or ERR1022434.contigs.RAST.CDS.2873. MetaNetX MNXR71767.
- 1-hydroxy-2-methyl-2-(E)-butenyl 4-diphosphate + H+ + NADH -> H2O + Isopentenyl diphosphate + NAD+ in the cytoplasm. 1-hydroxy-2-methyl-2-(E)-butenyl 4-diphosphate reductase (ipdp) (EC 1.17.1.2), encoded by ERR1022434.contigs.RAST.CDS.2873 or ERR1022434.contigs.RAST.CDS.2872. MetaNetX MNXR55660.
- 2-trans,6-trans,10-trans-geranylgeranyl diphosphate(3-) + Isopentenyl diphosphate -> all-trans-Pentaprenyl diphosphate + Diphosphate in the cytoplasm. geranylgeranyltranstransferase (EC 2.5.1.81), encoded by ERR1022434.contigs.RAST.CDS.2884. MetaNetX MNXR71442.
- Isopentenyl diphosphate + all-trans-Pentaprenyl diphosphate -> all-trans-Hexaprenyl diphosphate + Diphosphate in the cytoplasm. trans-pentaprenyltranstransferase (EC 2.5.1.90), encoded by ERR1022434.contigs.RAST.CDS.2884. MetaNetX MNXR74519.
- all-trans-Hexaprenyl diphosphate + Isopentenyl diphosphate -> all-trans-Heptaprenyl diphosphate + Diphosphate in the cytoplasm. trans-hexaprenyltranstransferase (EC 2.5.1.30), encoded by ERR1022434.contigs.RAST.CDS.2884 and unknown gene. MetaNetX MNXR69238.
- all-trans-Heptaprenyl diphosphate + Isopentenyl diphosphate -> all-trans-Octaprenyl diphosphate + Diphosphate in the cytoplasm. all-trans-Heptaprenyltransferase (EC 2.5.1.90), no gene assigned. MetaNetX MNXR74518.
- 1-hydroxy-2-methyl-2-(E)-butenyl 4-diphosphate + H+ + NADPH -> H2O + Isopentenyl diphosphate + NADP+ in the cytoplasm. isopentenyl-diphosphateNAD(P)+ oxidoreductase (EC 1.17.1.2), encoded by ERR1022434.contigs.RAST.CDS.2872 or ERR1022434.contigs.RAST.CDS.2873. MetaNetX MNXR57060.